lipid remodeling, cold stress in Arabidopsis thaliana (part 3 of 4)
Subsystem of Model Exported from COBRA Toolbox (emilpaulitz/PCM), a genome-scale metabolic model of Arabidopsis thaliana. It holds 416 reactions and 4 genes.

- [FA0706] 18:0-acp [Stearoyl-(acyl-carrier-protein)] [chloroplast] + [GL0201] DG(18:2(9Z,12Z)/16:1(7Z)), prokaryotic [chloroplastMembrane] + 0.548569 prot_Q9ZVN2 [chloroplast] => holo-[acyl-carrier-protein] [chloroplast] + [GL0301] TG(18:2(9Z,12Z)/16:1(7Z)/18:0) [plastoglobuli]. phytyl ester synthase (EC 2.3.1.-), encoded by PES1 [At1g54570].
- [FA0706] 18:0-acp [Stearoyl-(acyl-carrier-protein)] [chloroplast] + [GL0201] DG(18:2(9Z,12Z)/16:1(7Z)), prokaryotic [chloroplastMembrane] + 0.55141 prot_Q9LW26 [chloroplast] => holo-[acyl-carrier-protein] [chloroplast] + [GL0301] TG(18:2(9Z,12Z)/16:1(7Z)/18:0) [plastoglobuli]. phytyl ester synthase (EC 2.3.1.-), encoded by PES2 [At3g26840].
- [GL0501] MGDG(18:3(9Z,12Z,15Z)/18:3(9Z,12Z,15Z)) [chloroplastMembrane] + [GL0501] MGDG(18:2(9Z,12Z)/16:1(7Z)), prokaryotic [chloroplastMembrane] + 0.033898 prot_Q93Y07 [chloroplast] => [GL0501] DGDG(18:3(9Z,12Z,15Z)/18:3(9Z,12Z,15Z)) [chloroplastMembrane] + [GL0201] DG(18:2(9Z,12Z)/16:1(7Z)), prokaryotic [chloroplastMembrane]. galactolipid galactosyltransferase (EC 2.4.1.184), encoded by SFR2 [At3g06510].
- [GL0501] MGDG(18:2(9Z,12Z)/16:1(7Z)), prokaryotic [chloroplastMembrane] + [GL0501] MGDG(18:3(9Z,12Z,15Z)/16:2(7Z,10Z)), prokaryotic [chloroplastMembrane] + 0.033898 prot_Q93Y07 [chloroplast] => [GL0501] DGDG(18:3(9Z,12Z,15Z)/16:2(7Z,10Z)), prokaryotic [chloroplastMembrane] + [GL0201] DG(18:2(9Z,12Z)/16:1(7Z)), prokaryotic [chloroplastMembrane]. galactolipid galactosyltransferase (EC 2.4.1.184), encoded by SFR2 [At3g06510].
- [GL0501] MGDG(16:0/16:1(7Z)) [chloroplastMembrane] + [GL0501] MGDG(18:2(9Z,12Z)_18:3(9Z,12Z,15Z)) [chloroplastMembrane] + 0.033898 prot_Q93Y07 [chloroplast] => [GL0201] DG(16:1(7Z)_16:0) [chloroplastMembrane] + [GL0501] DGDG(18:2(9Z,12Z)_18:3(9Z,12Z,15Z)) [chloroplastMembrane]. galactolipid galactosyltransferase (EC 2.4.1.184), encoded by SFR2 [At3g06510].
- [FA0705] CoA 18:2(9Z,12Z) [Linoleoyl-CoA] [chloroplastMembrane] + [GL0201] DG(16:1(7Z)_16:0) [chloroplastMembrane] + 0.548569 prot_Q9ZVN2 [chloroplast] => Coenzyme A [chloroplast] + [GL0301] TG(16:0_16:1(7Z)_18:2(9Z,12Z)) [plastoglobuli]. phytyl ester synthase (EC 2.3.1.-), encoded by PES1 [At1g54570].
- [FA0705] CoA 18:2(9Z,12Z) [Linoleoyl-CoA] [chloroplastMembrane] + [GL0201] DG(16:1(7Z)_16:0) [chloroplastMembrane] + 0.55141 prot_Q9LW26 [chloroplast] => Coenzyme A [chloroplast] + [GL0301] TG(16:0_16:1(7Z)_18:2(9Z,12Z)) [plastoglobuli]. phytyl ester synthase (EC 2.3.1.-), encoded by PES2 [At3g26840].
- [FA0705] CoA 18:3(9Z,12Z,15Z) [Linolenoyl-CoA] [chloroplastMembrane] + [GL0201] DG(16:1(7Z)_16:0) [chloroplastMembrane] + 0.548569 prot_Q9ZVN2 [chloroplast] => Coenzyme A [chloroplast] + [GL0301] TG(16:0_16:1(7Z)_18:3(9Z,12Z,15Z)) [plastoglobuli]. phytyl ester synthase (EC 2.3.1.-), encoded by PES1 [At1g54570].
- [FA0705] CoA 18:3(9Z,12Z,15Z) [Linolenoyl-CoA] [chloroplastMembrane] + [GL0201] DG(16:1(7Z)_16:0) [chloroplastMembrane] + 0.55141 prot_Q9LW26 [chloroplast] => Coenzyme A [chloroplast] + [GL0301] TG(16:0_16:1(7Z)_18:3(9Z,12Z,15Z)) [plastoglobuli]. phytyl ester synthase (EC 2.3.1.-), encoded by PES2 [At3g26840].
- [FA0705] CoA 16:1(7Z) [cis-hexadec-7-enoyl-CoA] [chloroplastMembrane] + [GL0201] DG(16:1(7Z)_16:0) [chloroplastMembrane] + 0.548569 prot_Q9ZVN2 [chloroplast] => Coenzyme A [chloroplast] + [GL0301] TG(16:0_16:1(7Z)_16:1(7Z)) [plastoglobuli]. phytyl ester synthase (EC 2.3.1.-), encoded by PES1 [At1g54570].
- [FA0705] CoA 16:1(7Z) [cis-hexadec-7-enoyl-CoA] [chloroplastMembrane] + [GL0201] DG(16:1(7Z)_16:0) [chloroplastMembrane] + 0.55141 prot_Q9LW26 [chloroplast] => Coenzyme A [chloroplast] + [GL0301] TG(16:0_16:1(7Z)_16:1(7Z)) [plastoglobuli]. phytyl ester synthase (EC 2.3.1.-), encoded by PES2 [At3g26840].
- [FA0706] 16:0-acp [Hexadecanoyl-[acyl-carrier-protein]] [chloroplast] + [GL0201] DG(16:1(7Z)_16:0) [chloroplastMembrane] + 0.548569 prot_Q9ZVN2 [chloroplast] => holo-[acyl-carrier-protein] [chloroplast] + [GL0301] TG(16:0_16:0_16:1(7Z)) [plastoglobuli]. phytyl ester synthase (EC 2.3.1.-), encoded by PES1 [At1g54570].
- [FA0706] 16:0-acp [Hexadecanoyl-[acyl-carrier-protein]] [chloroplast] + [GL0201] DG(16:1(7Z)_16:0) [chloroplastMembrane] + 0.55141 prot_Q9LW26 [chloroplast] => holo-[acyl-carrier-protein] [chloroplast] + [GL0301] TG(16:0_16:0_16:1(7Z)) [plastoglobuli]. phytyl ester synthase (EC 2.3.1.-), encoded by PES2 [At3g26840].
- [FA0705] CoA 16:2(7Z,10Z) [(7Z,10Z)-Hexadecadienoyl-CoA] [chloroplastMembrane] + [GL0201] DG(16:1(7Z)_16:0) [chloroplastMembrane] + 0.548569 prot_Q9ZVN2 [chloroplast] => Coenzyme A [chloroplast] + [GL0301] TG(16:0_16:1(7Z)_16:2(7Z,10Z)) [plastoglobuli]. phytyl ester synthase (EC 2.3.1.-), encoded by PES1 [At1g54570].
- [FA0705] CoA 16:2(7Z,10Z) [(7Z,10Z)-Hexadecadienoyl-CoA] [chloroplastMembrane] + [GL0201] DG(16:1(7Z)_16:0) [chloroplastMembrane] + 0.55141 prot_Q9LW26 [chloroplast] => Coenzyme A [chloroplast] + [GL0301] TG(16:0_16:1(7Z)_16:2(7Z,10Z)) [plastoglobuli]. phytyl ester synthase (EC 2.3.1.-), encoded by PES2 [At3g26840].
- [FA0705] CoA 16:3(7Z,10Z,13Z) [(7Z,10Z,13Z)-Hexadecatrienoyl-CoA] [chloroplastMembrane] + [GL0201] DG(16:1(7Z)_16:0) [chloroplastMembrane] + 0.548569 prot_Q9ZVN2 [chloroplast] => Coenzyme A [chloroplast] + [GL0301] TG(16:1(7Z)/16:0/16:3(7Z,10Z,13Z)) [plastoglobuli]. phytyl ester synthase (EC 2.3.1.-), encoded by PES1 [At1g54570].
- [FA0705] CoA 16:3(7Z,10Z,13Z) [(7Z,10Z,13Z)-Hexadecatrienoyl-CoA] [chloroplastMembrane] + [GL0201] DG(16:1(7Z)_16:0) [chloroplastMembrane] + 0.55141 prot_Q9LW26 [chloroplast] => Coenzyme A [chloroplast] + [GL0301] TG(16:1(7Z)/16:0/16:3(7Z,10Z,13Z)) [plastoglobuli]. phytyl ester synthase (EC 2.3.1.-), encoded by PES2 [At3g26840].
- [FA0706] 18:0-acp [Stearoyl-(acyl-carrier-protein)] [chloroplast] + [GL0201] DG(16:1(7Z)_16:0) [chloroplastMembrane] + 0.548569 prot_Q9ZVN2 [chloroplast] => holo-[acyl-carrier-protein] [chloroplast] + [GL0301] TG(16:1(7Z)/16:0/18:0) [plastoglobuli]. phytyl ester synthase (EC 2.3.1.-), encoded by PES1 [At1g54570].
- [FA0706] 18:0-acp [Stearoyl-(acyl-carrier-protein)] [chloroplast] + [GL0201] DG(16:1(7Z)_16:0) [chloroplastMembrane] + 0.55141 prot_Q9LW26 [chloroplast] => holo-[acyl-carrier-protein] [chloroplast] + [GL0301] TG(16:1(7Z)/16:0/18:0) [plastoglobuli]. phytyl ester synthase (EC 2.3.1.-), encoded by PES2 [At3g26840].
- [FA0706] 18:1(9Z)-acp [Oleoyl-(acyl-carrier-protein)] [chloroplast] + [GL0201] DG(16:1(7Z)_16:0) [chloroplastMembrane] + 0.548569 prot_Q9ZVN2 [chloroplast] => holo-[acyl-carrier-protein] [chloroplast] + [GL0301] TG(16:0_16:1(7Z)_18:1(9Z)) [plastoglobuli]. phytyl ester synthase (EC 2.3.1.-), encoded by PES1 [At1g54570].
- [FA0706] 18:1(9Z)-acp [Oleoyl-(acyl-carrier-protein)] [chloroplast] + [GL0201] DG(16:1(7Z)_16:0) [chloroplastMembrane] + 0.55141 prot_Q9LW26 [chloroplast] => holo-[acyl-carrier-protein] [chloroplast] + [GL0301] TG(16:0_16:1(7Z)_18:1(9Z)) [plastoglobuli]. phytyl ester synthase (EC 2.3.1.-), encoded by PES2 [At3g26840].
- [GL0501] MGDG(18:2(9Z,12Z)/16:1(7Z)), prokaryotic [chloroplastMembrane] + [GL0501] MGDG(18:3(9Z,12Z,15Z)/16:3(7Z,10Z,13Z)), prokaryotic [chloroplastMembrane] + 0.033898 prot_Q93Y07 [chloroplast] => [GL0501] DGDG(18:3(9Z,12Z,15Z)/16:3(7Z,10Z,13Z)), prokaryotic [chloroplastMembrane] + [GL0201] DG(18:2(9Z,12Z)/16:1(7Z)), prokaryotic [chloroplastMembrane]. galactolipid galactosyltransferase (EC 2.4.1.184), encoded by SFR2 [At3g06510].
- [GL0501] MGDG(18:2(9Z,12Z)_18:3(9Z,12Z,15Z)) [chloroplastMembrane] + [GL0501] MGDG(18:2(9Z,12Z)/16:1(7Z)), prokaryotic [chloroplastMembrane] + 0.033898 prot_Q93Y07 [chloroplast] => [GL0201] DG(18:2(9Z,12Z)_18:3(9Z,12Z,15Z)) [chloroplastMembrane] + [GL0501] DGDG(18:2(9Z,12Z)/16:1(7Z)), prokaryotic [chloroplastMembrane]. galactolipid galactosyltransferase (EC 2.4.1.184), encoded by SFR2 [At3g06510].
- [GL0501] MGDG(18:3(9Z,12Z,15Z)/18:3(9Z,12Z,15Z)) [chloroplastMembrane] + [GL0501] MGDG(18:2(9Z,12Z)/16:1(7Z)), prokaryotic [chloroplastMembrane] + 0.033898 prot_Q93Y07 [chloroplast] => [GL0201] DG(18:3(9Z,12Z,15Z)/18:3(9Z,12Z,15Z)) [chloroplastMembrane] + [GL0501] DGDG(18:2(9Z,12Z)/16:1(7Z)), prokaryotic [chloroplastMembrane]. galactolipid galactosyltransferase (EC 2.4.1.184), encoded by SFR2 [At3g06510].
- [GL0501] MGDG(18:2(9Z,12Z)_18:3(9Z,12Z,15Z)) [chloroplastMembrane] + [GL0501] MGDG(16:0/18:3(9Z,12Z,15Z)), eukaryotic [chloroplastMembrane] + 0.033898 prot_Q93Y07 [chloroplast] => [GL0501] DGDG(18:2(9Z,12Z)_18:3(9Z,12Z,15Z)) [chloroplastMembrane] + [GL0201] DG(16:0/18:3(9Z,12Z,15Z)), eukaryotic [chloroplastMembrane]. galactolipid galactosyltransferase (EC 2.4.1.184), encoded by SFR2 [At3g06510].
- [FA0706] 18:1(9Z)-acp [Oleoyl-(acyl-carrier-protein)] [chloroplast] + [GL0201] DG(16:0/18:3(9Z,12Z,15Z)), eukaryotic [chloroplastMembrane] + 0.548569 prot_Q9ZVN2 [chloroplast] => holo-[acyl-carrier-protein] [chloroplast] + [GL0301] TG(16:0_18:1(9Z)_18:3(9Z,12Z,15Z)) [plastoglobuli]. phytyl ester synthase (EC 2.3.1.-), encoded by PES1 [At1g54570].
- [FA0706] 18:1(9Z)-acp [Oleoyl-(acyl-carrier-protein)] [chloroplast] + [GL0201] DG(16:0/18:3(9Z,12Z,15Z)), eukaryotic [chloroplastMembrane] + 0.55141 prot_Q9LW26 [chloroplast] => holo-[acyl-carrier-protein] [chloroplast] + [GL0301] TG(16:0_18:1(9Z)_18:3(9Z,12Z,15Z)) [plastoglobuli]. phytyl ester synthase (EC 2.3.1.-), encoded by PES2 [At3g26840].
- [FA0705] CoA 18:2(9Z,12Z) [Linoleoyl-CoA] [chloroplastMembrane] + [GL0201] DG(16:0/18:3(9Z,12Z,15Z)), eukaryotic [chloroplastMembrane] + 0.548569 prot_Q9ZVN2 [chloroplast] => Coenzyme A [chloroplast] + [GL0301] TG(16:0_18:2(9Z,12Z)_18:3(9Z,12Z,15Z)) [plastoglobuli]. phytyl ester synthase (EC 2.3.1.-), encoded by PES1 [At1g54570].
- [FA0705] CoA 18:2(9Z,12Z) [Linoleoyl-CoA] [chloroplastMembrane] + [GL0201] DG(16:0/18:3(9Z,12Z,15Z)), eukaryotic [chloroplastMembrane] + 0.55141 prot_Q9LW26 [chloroplast] => Coenzyme A [chloroplast] + [GL0301] TG(16:0_18:2(9Z,12Z)_18:3(9Z,12Z,15Z)) [plastoglobuli]. phytyl ester synthase (EC 2.3.1.-), encoded by PES2 [At3g26840].
- [FA0705] CoA 18:3(9Z,12Z,15Z) [Linolenoyl-CoA] [chloroplastMembrane] + [GL0201] DG(16:0/18:3(9Z,12Z,15Z)), eukaryotic [chloroplastMembrane] + 0.548569 prot_Q9ZVN2 [chloroplast] => Coenzyme A [chloroplast] + [GL0301] TG(16:0_18:3(9Z,12Z,15Z)_18:3(9Z,12Z,15Z)) [plastoglobuli]. phytyl ester synthase (EC 2.3.1.-), encoded by PES1 [At1g54570].
- [FA0705] CoA 18:3(9Z,12Z,15Z) [Linolenoyl-CoA] [chloroplastMembrane] + [GL0201] DG(16:0/18:3(9Z,12Z,15Z)), eukaryotic [chloroplastMembrane] + 0.55141 prot_Q9LW26 [chloroplast] => Coenzyme A [chloroplast] + [GL0301] TG(16:0_18:3(9Z,12Z,15Z)_18:3(9Z,12Z,15Z)) [plastoglobuli]. phytyl ester synthase (EC 2.3.1.-), encoded by PES2 [At3g26840].
- [FA0705] CoA 16:1(7Z) [cis-hexadec-7-enoyl-CoA] [chloroplastMembrane] + [GL0201] DG(16:0/18:3(9Z,12Z,15Z)), eukaryotic [chloroplastMembrane] + 0.548569 prot_Q9ZVN2 [chloroplast] => Coenzyme A [chloroplast] + [GL0301] TG(16:0_16:1(7Z)_18:3(9Z,12Z,15Z)) [plastoglobuli]. phytyl ester synthase (EC 2.3.1.-), encoded by PES1 [At1g54570].
- [FA0705] CoA 16:1(7Z) [cis-hexadec-7-enoyl-CoA] [chloroplastMembrane] + [GL0201] DG(16:0/18:3(9Z,12Z,15Z)), eukaryotic [chloroplastMembrane] + 0.55141 prot_Q9LW26 [chloroplast] => Coenzyme A [chloroplast] + [GL0301] TG(16:0_16:1(7Z)_18:3(9Z,12Z,15Z)) [plastoglobuli]. phytyl ester synthase (EC 2.3.1.-), encoded by PES2 [At3g26840].
- [FA0705] CoA 16:2(7Z,10Z) [(7Z,10Z)-Hexadecadienoyl-CoA] [chloroplastMembrane] + [GL0201] DG(16:0/18:3(9Z,12Z,15Z)), eukaryotic [chloroplastMembrane] + 0.548569 prot_Q9ZVN2 [chloroplast] => Coenzyme A [chloroplast] + [GL0301] TG(16:0_16:2(7Z,10Z)_18:3(9Z,12Z,15Z)) [plastoglobuli]. phytyl ester synthase (EC 2.3.1.-), encoded by PES1 [At1g54570].
- [FA0705] CoA 16:2(7Z,10Z) [(7Z,10Z)-Hexadecadienoyl-CoA] [chloroplastMembrane] + [GL0201] DG(16:0/18:3(9Z,12Z,15Z)), eukaryotic [chloroplastMembrane] + 0.55141 prot_Q9LW26 [chloroplast] => Coenzyme A [chloroplast] + [GL0301] TG(16:0_16:2(7Z,10Z)_18:3(9Z,12Z,15Z)) [plastoglobuli]. phytyl ester synthase (EC 2.3.1.-), encoded by PES2 [At3g26840].
- [FA0705] CoA 16:3(7Z,10Z,13Z) [(7Z,10Z,13Z)-Hexadecatrienoyl-CoA] [chloroplastMembrane] + [GL0201] DG(16:0/18:3(9Z,12Z,15Z)), eukaryotic [chloroplastMembrane] + 0.548569 prot_Q9ZVN2 [chloroplast] => Coenzyme A [chloroplast] + [GL0301] TG(16:0_16:3(7Z,10Z,13Z)_18:3(9Z,12Z,15Z)) [plastoglobuli]. phytyl ester synthase (EC 2.3.1.-), encoded by PES1 [At1g54570].
- [FA0705] CoA 16:3(7Z,10Z,13Z) [(7Z,10Z,13Z)-Hexadecatrienoyl-CoA] [chloroplastMembrane] + [GL0201] DG(16:0/18:3(9Z,12Z,15Z)), eukaryotic [chloroplastMembrane] + 0.55141 prot_Q9LW26 [chloroplast] => Coenzyme A [chloroplast] + [GL0301] TG(16:0_16:3(7Z,10Z,13Z)_18:3(9Z,12Z,15Z)) [plastoglobuli]. phytyl ester synthase (EC 2.3.1.-), encoded by PES2 [At3g26840].
- [FA0706] 18:0-acp [Stearoyl-(acyl-carrier-protein)] [chloroplast] + [GL0201] DG(16:0/18:3(9Z,12Z,15Z)), eukaryotic [chloroplastMembrane] + 0.548569 prot_Q9ZVN2 [chloroplast] => holo-[acyl-carrier-protein] [chloroplast] + [GL0301] TG(16:0/18:3(9Z,12Z,15Z)/18:0) [plastoglobuli]. phytyl ester synthase (EC 2.3.1.-), encoded by PES1 [At1g54570].
- [FA0706] 18:0-acp [Stearoyl-(acyl-carrier-protein)] [chloroplast] + [GL0201] DG(16:0/18:3(9Z,12Z,15Z)), eukaryotic [chloroplastMembrane] + 0.55141 prot_Q9LW26 [chloroplast] => holo-[acyl-carrier-protein] [chloroplast] + [GL0301] TG(16:0/18:3(9Z,12Z,15Z)/18:0) [plastoglobuli]. phytyl ester synthase (EC 2.3.1.-), encoded by PES2 [At3g26840].
- [FA0706] 16:0-acp [Hexadecanoyl-[acyl-carrier-protein]] [chloroplast] + [GL0201] DG(16:0/18:3(9Z,12Z,15Z)), eukaryotic [chloroplastMembrane] + 0.548569 prot_Q9ZVN2 [chloroplast] => holo-[acyl-carrier-protein] [chloroplast] + [GL0301] TG(16:0_16:0_18:3(9Z,12Z,15Z)) [plastoglobuli]. phytyl ester synthase (EC 2.3.1.-), encoded by PES1 [At1g54570].
- [FA0706] 16:0-acp [Hexadecanoyl-[acyl-carrier-protein]] [chloroplast] + [GL0201] DG(16:0/18:3(9Z,12Z,15Z)), eukaryotic [chloroplastMembrane] + 0.55141 prot_Q9LW26 [chloroplast] => holo-[acyl-carrier-protein] [chloroplast] + [GL0301] TG(16:0_16:0_18:3(9Z,12Z,15Z)) [plastoglobuli]. phytyl ester synthase (EC 2.3.1.-), encoded by PES2 [At3g26840].
- [GL0501] MGDG(18:3(9Z,12Z,15Z)/18:3(9Z,12Z,15Z)) [chloroplastMembrane] + [GL0501] MGDG(16:0/18:3(9Z,12Z,15Z)), eukaryotic [chloroplastMembrane] + 0.033898 prot_Q93Y07 [chloroplast] => [GL0501] DGDG(18:3(9Z,12Z,15Z)/18:3(9Z,12Z,15Z)) [chloroplastMembrane] + [GL0201] DG(16:0/18:3(9Z,12Z,15Z)), eukaryotic [chloroplastMembrane]. galactolipid galactosyltransferase (EC 2.4.1.184), encoded by SFR2 [At3g06510].
- [GL0501] MGDG(16:0/18:3(9Z,12Z,15Z)), eukaryotic [chloroplastMembrane] + [GL0501] MGDG(18:3(9Z,12Z,15Z)/16:2(7Z,10Z)), prokaryotic [chloroplastMembrane] + 0.033898 prot_Q93Y07 [chloroplast] => [GL0501] DGDG(18:3(9Z,12Z,15Z)/16:2(7Z,10Z)), prokaryotic [chloroplastMembrane] + [GL0201] DG(16:0/18:3(9Z,12Z,15Z)), eukaryotic [chloroplastMembrane]. galactolipid galactosyltransferase (EC 2.4.1.184), encoded by SFR2 [At3g06510].
- [GL0501] MGDG(16:0/18:3(9Z,12Z,15Z)), eukaryotic [chloroplastMembrane] + [GL0501] MGDG(18:3(9Z,12Z,15Z)/16:3(7Z,10Z,13Z)), prokaryotic [chloroplastMembrane] + 0.033898 prot_Q93Y07 [chloroplast] => [GL0501] DGDG(18:3(9Z,12Z,15Z)/16:3(7Z,10Z,13Z)), prokaryotic [chloroplastMembrane] + [GL0201] DG(16:0/18:3(9Z,12Z,15Z)), eukaryotic [chloroplastMembrane]. galactolipid galactosyltransferase (EC 2.4.1.184), encoded by SFR2 [At3g06510].
- [GL0501] MGDG(18:2(9Z,12Z)_18:3(9Z,12Z,15Z)) [chloroplastMembrane] + [GL0501] MGDG(18:1(9Z)/16:2(7Z,10Z)), prokaryotic [chloroplastMembrane] + 0.033898 prot_Q93Y07 [chloroplast] => [GL0501] DGDG(18:2(9Z,12Z)_18:3(9Z,12Z,15Z)) [chloroplastMembrane] + [GL0201] DG(18:1(9Z)/16:2(7Z,10Z)), prokaryotic [chloroplastMembrane]. galactolipid galactosyltransferase (EC 2.4.1.184), encoded by SFR2 [At3g06510].
- [FA0706] 18:1(9Z)-acp [Oleoyl-(acyl-carrier-protein)] [chloroplast] + [GL0201] DG(18:1(9Z)/16:2(7Z,10Z)), prokaryotic [chloroplastMembrane] + 0.548569 prot_Q9ZVN2 [chloroplast] => holo-[acyl-carrier-protein] [chloroplast] + [GL0301] TG(18:1(9Z)/16:2(7Z,10Z)/18:1(9Z)) [plastoglobuli]. phytyl ester synthase (EC 2.3.1.-), encoded by PES1 [At1g54570].
- [FA0706] 18:1(9Z)-acp [Oleoyl-(acyl-carrier-protein)] [chloroplast] + [GL0201] DG(18:1(9Z)/16:2(7Z,10Z)), prokaryotic [chloroplastMembrane] + 0.55141 prot_Q9LW26 [chloroplast] => holo-[acyl-carrier-protein] [chloroplast] + [GL0301] TG(18:1(9Z)/16:2(7Z,10Z)/18:1(9Z)) [plastoglobuli]. phytyl ester synthase (EC 2.3.1.-), encoded by PES2 [At3g26840].
- [FA0706] 16:0-acp [Hexadecanoyl-[acyl-carrier-protein]] [chloroplast] + [GL0201] DG(18:1(9Z)/16:2(7Z,10Z)), prokaryotic [chloroplastMembrane] + 0.548569 prot_Q9ZVN2 [chloroplast] => holo-[acyl-carrier-protein] [chloroplast] + [GL0301] TG(16:0_16:2(7Z,10Z)_18:1(9Z)) [plastoglobuli]. phytyl ester synthase (EC 2.3.1.-), encoded by PES1 [At1g54570].
- [FA0706] 16:0-acp [Hexadecanoyl-[acyl-carrier-protein]] [chloroplast] + [GL0201] DG(18:1(9Z)/16:2(7Z,10Z)), prokaryotic [chloroplastMembrane] + 0.55141 prot_Q9LW26 [chloroplast] => holo-[acyl-carrier-protein] [chloroplast] + [GL0301] TG(16:0_16:2(7Z,10Z)_18:1(9Z)) [plastoglobuli]. phytyl ester synthase (EC 2.3.1.-), encoded by PES2 [At3g26840].
- [FA0705] CoA 18:2(9Z,12Z) [Linoleoyl-CoA] [chloroplastMembrane] + [GL0201] DG(18:1(9Z)/16:2(7Z,10Z)), prokaryotic [chloroplastMembrane] + 0.548569 prot_Q9ZVN2 [chloroplast] => Coenzyme A [chloroplast] + [GL0301] TG(16:2(7Z,10Z)_18:1(9Z)_18:2(9Z,12Z)) [plastoglobuli]. phytyl ester synthase (EC 2.3.1.-), encoded by PES1 [At1g54570].
- [FA0705] CoA 18:2(9Z,12Z) [Linoleoyl-CoA] [chloroplastMembrane] + [GL0201] DG(18:1(9Z)/16:2(7Z,10Z)), prokaryotic [chloroplastMembrane] + 0.55141 prot_Q9LW26 [chloroplast] => Coenzyme A [chloroplast] + [GL0301] TG(16:2(7Z,10Z)_18:1(9Z)_18:2(9Z,12Z)) [plastoglobuli]. phytyl ester synthase (EC 2.3.1.-), encoded by PES2 [At3g26840].
- [FA0705] CoA 18:3(9Z,12Z,15Z) [Linolenoyl-CoA] [chloroplastMembrane] + [GL0201] DG(18:1(9Z)/16:2(7Z,10Z)), prokaryotic [chloroplastMembrane] + 0.548569 prot_Q9ZVN2 [chloroplast] => Coenzyme A [chloroplast] + [GL0301] TG(16:2(7Z,10Z)_18:1(9Z)_18:3(9Z,12Z,15Z)) [plastoglobuli]. phytyl ester synthase (EC 2.3.1.-), encoded by PES1 [At1g54570].
- [FA0705] CoA 18:3(9Z,12Z,15Z) [Linolenoyl-CoA] [chloroplastMembrane] + [GL0201] DG(18:1(9Z)/16:2(7Z,10Z)), prokaryotic [chloroplastMembrane] + 0.55141 prot_Q9LW26 [chloroplast] => Coenzyme A [chloroplast] + [GL0301] TG(16:2(7Z,10Z)_18:1(9Z)_18:3(9Z,12Z,15Z)) [plastoglobuli]. phytyl ester synthase (EC 2.3.1.-), encoded by PES2 [At3g26840].
- [FA0705] CoA 16:1(7Z) [cis-hexadec-7-enoyl-CoA] [chloroplastMembrane] + [GL0201] DG(18:1(9Z)/16:2(7Z,10Z)), prokaryotic [chloroplastMembrane] + 0.548569 prot_Q9ZVN2 [chloroplast] => Coenzyme A [chloroplast] + [GL0301] TG(16:1(7Z)_16:2(7Z,10Z)_18:1(9Z)) [plastoglobuli]. phytyl ester synthase (EC 2.3.1.-), encoded by PES1 [At1g54570].
- [FA0705] CoA 16:1(7Z) [cis-hexadec-7-enoyl-CoA] [chloroplastMembrane] + [GL0201] DG(18:1(9Z)/16:2(7Z,10Z)), prokaryotic [chloroplastMembrane] + 0.55141 prot_Q9LW26 [chloroplast] => Coenzyme A [chloroplast] + [GL0301] TG(16:1(7Z)_16:2(7Z,10Z)_18:1(9Z)) [plastoglobuli]. phytyl ester synthase (EC 2.3.1.-), encoded by PES2 [At3g26840].
- [FA0705] CoA 16:2(7Z,10Z) [(7Z,10Z)-Hexadecadienoyl-CoA] [chloroplastMembrane] + [GL0201] DG(18:1(9Z)/16:2(7Z,10Z)), prokaryotic [chloroplastMembrane] + 0.548569 prot_Q9ZVN2 [chloroplast] => Coenzyme A [chloroplast] + [GL0301] TG(16:2(7Z,10Z)_16:2(7Z,10Z)_18:1(9Z)) [plastoglobuli]. phytyl ester synthase (EC 2.3.1.-), encoded by PES1 [At1g54570].
- [FA0705] CoA 16:2(7Z,10Z) [(7Z,10Z)-Hexadecadienoyl-CoA] [chloroplastMembrane] + [GL0201] DG(18:1(9Z)/16:2(7Z,10Z)), prokaryotic [chloroplastMembrane] + 0.55141 prot_Q9LW26 [chloroplast] => Coenzyme A [chloroplast] + [GL0301] TG(16:2(7Z,10Z)_16:2(7Z,10Z)_18:1(9Z)) [plastoglobuli]. phytyl ester synthase (EC 2.3.1.-), encoded by PES2 [At3g26840].
- [FA0705] CoA 16:3(7Z,10Z,13Z) [(7Z,10Z,13Z)-Hexadecatrienoyl-CoA] [chloroplastMembrane] + [GL0201] DG(18:1(9Z)/16:2(7Z,10Z)), prokaryotic [chloroplastMembrane] + 0.548569 prot_Q9ZVN2 [chloroplast] => Coenzyme A [chloroplast] + [GL0301] TG(16:2(7Z,10Z)_16:3(7Z,10Z,13Z)_18:1(9Z)) [plastoglobuli]. phytyl ester synthase (EC 2.3.1.-), encoded by PES1 [At1g54570].
- [FA0705] CoA 16:3(7Z,10Z,13Z) [(7Z,10Z,13Z)-Hexadecatrienoyl-CoA] [chloroplastMembrane] + [GL0201] DG(18:1(9Z)/16:2(7Z,10Z)), prokaryotic [chloroplastMembrane] + 0.55141 prot_Q9LW26 [chloroplast] => Coenzyme A [chloroplast] + [GL0301] TG(16:2(7Z,10Z)_16:3(7Z,10Z,13Z)_18:1(9Z)) [plastoglobuli]. phytyl ester synthase (EC 2.3.1.-), encoded by PES2 [At3g26840].
- [FA0706] 18:0-acp [Stearoyl-(acyl-carrier-protein)] [chloroplast] + [GL0201] DG(18:1(9Z)/16:2(7Z,10Z)), prokaryotic [chloroplastMembrane] + 0.548569 prot_Q9ZVN2 [chloroplast] => holo-[acyl-carrier-protein] [chloroplast] + [GL0301] TG(18:1(9Z)/16:2(7Z,10Z)/18:0) [plastoglobuli]. phytyl ester synthase (EC 2.3.1.-), encoded by PES1 [At1g54570].
- [FA0706] 18:0-acp [Stearoyl-(acyl-carrier-protein)] [chloroplast] + [GL0201] DG(18:1(9Z)/16:2(7Z,10Z)), prokaryotic [chloroplastMembrane] + 0.55141 prot_Q9LW26 [chloroplast] => holo-[acyl-carrier-protein] [chloroplast] + [GL0301] TG(18:1(9Z)/16:2(7Z,10Z)/18:0) [plastoglobuli]. phytyl ester synthase (EC 2.3.1.-), encoded by PES2 [At3g26840].
- [GL0501] MGDG(18:3(9Z,12Z,15Z)/18:3(9Z,12Z,15Z)) [chloroplastMembrane] + [GL0501] MGDG(18:1(9Z)/16:2(7Z,10Z)), prokaryotic [chloroplastMembrane] + 0.033898 prot_Q93Y07 [chloroplast] => [GL0501] DGDG(18:3(9Z,12Z,15Z)/18:3(9Z,12Z,15Z)) [chloroplastMembrane] + [GL0201] DG(18:1(9Z)/16:2(7Z,10Z)), prokaryotic [chloroplastMembrane]. galactolipid galactosyltransferase (EC 2.4.1.184), encoded by SFR2 [At3g06510].
- [GL0501] MGDG(18:1(9Z)/16:2(7Z,10Z)), prokaryotic [chloroplastMembrane] + [GL0501] MGDG(18:3(9Z,12Z,15Z)/16:2(7Z,10Z)), prokaryotic [chloroplastMembrane] + 0.033898 prot_Q93Y07 [chloroplast] => [GL0501] DGDG(18:3(9Z,12Z,15Z)/16:2(7Z,10Z)), prokaryotic [chloroplastMembrane] + [GL0201] DG(18:1(9Z)/16:2(7Z,10Z)), prokaryotic [chloroplastMembrane]. galactolipid galactosyltransferase (EC 2.4.1.184), encoded by SFR2 [At3g06510].
- [GL0501] MGDG(16:0/16:1(7Z)) [chloroplastMembrane] + [GL0501] MGDG(18:3(9Z,12Z,15Z)/18:3(9Z,12Z,15Z)) [chloroplastMembrane] + 0.033898 prot_Q93Y07 [chloroplast] => [GL0201] DG(16:1(7Z)_16:0) [chloroplastMembrane] + [GL0501] DGDG(18:3(9Z,12Z,15Z)/18:3(9Z,12Z,15Z)) [chloroplastMembrane]. galactolipid galactosyltransferase (EC 2.4.1.184), encoded by SFR2 [At3g06510].
- [GL0501] MGDG(18:1(9Z)/16:2(7Z,10Z)), prokaryotic [chloroplastMembrane] + [GL0501] MGDG(18:3(9Z,12Z,15Z)/16:3(7Z,10Z,13Z)), prokaryotic [chloroplastMembrane] + 0.033898 prot_Q93Y07 [chloroplast] => [GL0501] DGDG(18:3(9Z,12Z,15Z)/16:3(7Z,10Z,13Z)), prokaryotic [chloroplastMembrane] + [GL0201] DG(18:1(9Z)/16:2(7Z,10Z)), prokaryotic [chloroplastMembrane]. galactolipid galactosyltransferase (EC 2.4.1.184), encoded by SFR2 [At3g06510].
- [GL0501] MGDG(18:2(9Z,12Z)_18:3(9Z,12Z,15Z)) [chloroplastMembrane] + [GL0501] MGDG(18:1(9Z)/16:2(7Z,10Z)), prokaryotic [chloroplastMembrane] + 0.033898 prot_Q93Y07 [chloroplast] => [GL0201] DG(18:2(9Z,12Z)_18:3(9Z,12Z,15Z)) [chloroplastMembrane] + [GL0501] DGDG(18:1(9Z)/16:2(7Z,10Z)), prokaryotic [chloroplastMembrane]. galactolipid galactosyltransferase (EC 2.4.1.184), encoded by SFR2 [At3g06510].
- [GL0501] MGDG(18:3(9Z,12Z,15Z)/18:3(9Z,12Z,15Z)) [chloroplastMembrane] + [GL0501] MGDG(18:1(9Z)/16:2(7Z,10Z)), prokaryotic [chloroplastMembrane] + 0.033898 prot_Q93Y07 [chloroplast] => [GL0201] DG(18:3(9Z,12Z,15Z)/18:3(9Z,12Z,15Z)) [chloroplastMembrane] + [GL0501] DGDG(18:1(9Z)/16:2(7Z,10Z)), prokaryotic [chloroplastMembrane]. galactolipid galactosyltransferase (EC 2.4.1.184), encoded by SFR2 [At3g06510].
- [GL0501] MGDG(18:2(9Z,12Z)_18:3(9Z,12Z,15Z)) [chloroplastMembrane] + [GL0501] MGDG(18:2(9Z,12Z)/16:2(7Z,10Z)), prokaryotic [chloroplastMembrane] + 0.033898 prot_Q93Y07 [chloroplast] => [GL0501] DGDG(18:2(9Z,12Z)_18:3(9Z,12Z,15Z)) [chloroplastMembrane] + [GL0201] DG(18:2(9Z,12Z)/16:2(7Z,10Z)), prokaryotic [chloroplastMembrane]. galactolipid galactosyltransferase (EC 2.4.1.184), encoded by SFR2 [At3g06510].
- [FA0706] 18:1(9Z)-acp [Oleoyl-(acyl-carrier-protein)] [chloroplast] + [GL0201] DG(18:2(9Z,12Z)/16:2(7Z,10Z)), prokaryotic [chloroplastMembrane] + 0.548569 prot_Q9ZVN2 [chloroplast] => holo-[acyl-carrier-protein] [chloroplast] + [GL0301] TG(16:2(7Z,10Z)_18:1(9Z)_18:2(9Z,12Z)) [plastoglobuli]. phytyl ester synthase (EC 2.3.1.-), encoded by PES1 [At1g54570].
- [FA0706] 18:1(9Z)-acp [Oleoyl-(acyl-carrier-protein)] [chloroplast] + [GL0201] DG(18:2(9Z,12Z)/16:2(7Z,10Z)), prokaryotic [chloroplastMembrane] + 0.55141 prot_Q9LW26 [chloroplast] => holo-[acyl-carrier-protein] [chloroplast] + [GL0301] TG(16:2(7Z,10Z)_18:1(9Z)_18:2(9Z,12Z)) [plastoglobuli]. phytyl ester synthase (EC 2.3.1.-), encoded by PES2 [At3g26840].
- [FA0705] CoA 18:2(9Z,12Z) [Linoleoyl-CoA] [chloroplastMembrane] + [GL0201] DG(18:2(9Z,12Z)/16:2(7Z,10Z)), prokaryotic [chloroplastMembrane] + 0.548569 prot_Q9ZVN2 [chloroplast] => Coenzyme A [chloroplast] + [GL0301] TG(16:2(7Z,10Z)_18:2(9Z,12Z)_18:2(9Z,12Z)) [plastoglobuli]. phytyl ester synthase (EC 2.3.1.-), encoded by PES1 [At1g54570].
- [FA0705] CoA 18:2(9Z,12Z) [Linoleoyl-CoA] [chloroplastMembrane] + [GL0201] DG(18:2(9Z,12Z)/16:2(7Z,10Z)), prokaryotic [chloroplastMembrane] + 0.55141 prot_Q9LW26 [chloroplast] => Coenzyme A [chloroplast] + [GL0301] TG(16:2(7Z,10Z)_18:2(9Z,12Z)_18:2(9Z,12Z)) [plastoglobuli]. phytyl ester synthase (EC 2.3.1.-), encoded by PES2 [At3g26840].
- [FA0706] 16:0-acp [Hexadecanoyl-[acyl-carrier-protein]] [chloroplast] + [GL0201] DG(18:2(9Z,12Z)/16:2(7Z,10Z)), prokaryotic [chloroplastMembrane] + 0.548569 prot_Q9ZVN2 [chloroplast] => holo-[acyl-carrier-protein] [chloroplast] + [GL0301] TG(18:2(9Z,12Z)/16:2(7Z,10Z)/16:0) [plastoglobuli]. phytyl ester synthase (EC 2.3.1.-), encoded by PES1 [At1g54570].
- [FA0706] 16:0-acp [Hexadecanoyl-[acyl-carrier-protein]] [chloroplast] + [GL0201] DG(18:2(9Z,12Z)/16:2(7Z,10Z)), prokaryotic [chloroplastMembrane] + 0.55141 prot_Q9LW26 [chloroplast] => holo-[acyl-carrier-protein] [chloroplast] + [GL0301] TG(18:2(9Z,12Z)/16:2(7Z,10Z)/16:0) [plastoglobuli]. phytyl ester synthase (EC 2.3.1.-), encoded by PES2 [At3g26840].
- [FA0705] CoA 18:3(9Z,12Z,15Z) [Linolenoyl-CoA] [chloroplastMembrane] + [GL0201] DG(18:2(9Z,12Z)/16:2(7Z,10Z)), prokaryotic [chloroplastMembrane] + 0.548569 prot_Q9ZVN2 [chloroplast] => Coenzyme A [chloroplast] + [GL0301] TG(16:2(7Z,10Z)_18:2(9Z,12Z)_18:3(9Z,12Z,15Z)) [plastoglobuli]. phytyl ester synthase (EC 2.3.1.-), encoded by PES1 [At1g54570].
- [FA0705] CoA 18:3(9Z,12Z,15Z) [Linolenoyl-CoA] [chloroplastMembrane] + [GL0201] DG(18:2(9Z,12Z)/16:2(7Z,10Z)), prokaryotic [chloroplastMembrane] + 0.55141 prot_Q9LW26 [chloroplast] => Coenzyme A [chloroplast] + [GL0301] TG(16:2(7Z,10Z)_18:2(9Z,12Z)_18:3(9Z,12Z,15Z)) [plastoglobuli]. phytyl ester synthase (EC 2.3.1.-), encoded by PES2 [At3g26840].
- [FA0705] CoA 16:1(7Z) [cis-hexadec-7-enoyl-CoA] [chloroplastMembrane] + [GL0201] DG(18:2(9Z,12Z)/16:2(7Z,10Z)), prokaryotic [chloroplastMembrane] + 0.548569 prot_Q9ZVN2 [chloroplast] => Coenzyme A [chloroplast] + [GL0301] TG(16:1(7Z)_16:2(7Z,10Z)_18:2(9Z,12Z)) [plastoglobuli]. phytyl ester synthase (EC 2.3.1.-), encoded by PES1 [At1g54570].
- [FA0705] CoA 16:1(7Z) [cis-hexadec-7-enoyl-CoA] [chloroplastMembrane] + [GL0201] DG(18:2(9Z,12Z)/16:2(7Z,10Z)), prokaryotic [chloroplastMembrane] + 0.55141 prot_Q9LW26 [chloroplast] => Coenzyme A [chloroplast] + [GL0301] TG(16:1(7Z)_16:2(7Z,10Z)_18:2(9Z,12Z)) [plastoglobuli]. phytyl ester synthase (EC 2.3.1.-), encoded by PES2 [At3g26840].
- [FA0705] CoA 16:2(7Z,10Z) [(7Z,10Z)-Hexadecadienoyl-CoA] [chloroplastMembrane] + [GL0201] DG(18:2(9Z,12Z)/16:2(7Z,10Z)), prokaryotic [chloroplastMembrane] + 0.548569 prot_Q9ZVN2 [chloroplast] => Coenzyme A [chloroplast] + [GL0301] TG(16:2(7Z,10Z)_16:2(7Z,10Z)_18:2(9Z,12Z)) [plastoglobuli]. phytyl ester synthase (EC 2.3.1.-), encoded by PES1 [At1g54570].
- [FA0705] CoA 16:2(7Z,10Z) [(7Z,10Z)-Hexadecadienoyl-CoA] [chloroplastMembrane] + [GL0201] DG(18:2(9Z,12Z)/16:2(7Z,10Z)), prokaryotic [chloroplastMembrane] + 0.55141 prot_Q9LW26 [chloroplast] => Coenzyme A [chloroplast] + [GL0301] TG(16:2(7Z,10Z)_16:2(7Z,10Z)_18:2(9Z,12Z)) [plastoglobuli]. phytyl ester synthase (EC 2.3.1.-), encoded by PES2 [At3g26840].
- [FA0705] CoA 16:3(7Z,10Z,13Z) [(7Z,10Z,13Z)-Hexadecatrienoyl-CoA] [chloroplastMembrane] + [GL0201] DG(18:2(9Z,12Z)/16:2(7Z,10Z)), prokaryotic [chloroplastMembrane] + 0.548569 prot_Q9ZVN2 [chloroplast] => Coenzyme A [chloroplast] + [GL0301] TG(16:2(7Z,10Z)_16:3(7Z,10Z,13Z)_18:2(9Z,12Z)) [plastoglobuli]. phytyl ester synthase (EC 2.3.1.-), encoded by PES1 [At1g54570].
- [FA0705] CoA 16:3(7Z,10Z,13Z) [(7Z,10Z,13Z)-Hexadecatrienoyl-CoA] [chloroplastMembrane] + [GL0201] DG(18:2(9Z,12Z)/16:2(7Z,10Z)), prokaryotic [chloroplastMembrane] + 0.55141 prot_Q9LW26 [chloroplast] => Coenzyme A [chloroplast] + [GL0301] TG(16:2(7Z,10Z)_16:3(7Z,10Z,13Z)_18:2(9Z,12Z)) [plastoglobuli]. phytyl ester synthase (EC 2.3.1.-), encoded by PES2 [At3g26840].
- [FA0706] 18:0-acp [Stearoyl-(acyl-carrier-protein)] [chloroplast] + [GL0201] DG(18:2(9Z,12Z)/16:2(7Z,10Z)), prokaryotic [chloroplastMembrane] + 0.548569 prot_Q9ZVN2 [chloroplast] => holo-[acyl-carrier-protein] [chloroplast] + [GL0301] TG(18:2(9Z,12Z)/16:2(7Z,10Z)/18:0) [plastoglobuli]. phytyl ester synthase (EC 2.3.1.-), encoded by PES1 [At1g54570].
- [FA0706] 18:0-acp [Stearoyl-(acyl-carrier-protein)] [chloroplast] + [GL0201] DG(18:2(9Z,12Z)/16:2(7Z,10Z)), prokaryotic [chloroplastMembrane] + 0.55141 prot_Q9LW26 [chloroplast] => holo-[acyl-carrier-protein] [chloroplast] + [GL0301] TG(18:2(9Z,12Z)/16:2(7Z,10Z)/18:0) [plastoglobuli]. phytyl ester synthase (EC 2.3.1.-), encoded by PES2 [At3g26840].
- [GL0501] MGDG(18:3(9Z,12Z,15Z)/18:3(9Z,12Z,15Z)) [chloroplastMembrane] + [GL0501] MGDG(18:2(9Z,12Z)/16:2(7Z,10Z)), prokaryotic [chloroplastMembrane] + 0.033898 prot_Q93Y07 [chloroplast] => [GL0501] DGDG(18:3(9Z,12Z,15Z)/18:3(9Z,12Z,15Z)) [chloroplastMembrane] + [GL0201] DG(18:2(9Z,12Z)/16:2(7Z,10Z)), prokaryotic [chloroplastMembrane]. galactolipid galactosyltransferase (EC 2.4.1.184), encoded by SFR2 [At3g06510].
- [GL0501] MGDG(18:2(9Z,12Z)/16:2(7Z,10Z)), prokaryotic [chloroplastMembrane] + [GL0501] MGDG(18:3(9Z,12Z,15Z)/16:2(7Z,10Z)), prokaryotic [chloroplastMembrane] + 0.033898 prot_Q93Y07 [chloroplast] => [GL0501] DGDG(18:3(9Z,12Z,15Z)/16:2(7Z,10Z)), prokaryotic [chloroplastMembrane] + [GL0201] DG(18:2(9Z,12Z)/16:2(7Z,10Z)), prokaryotic [chloroplastMembrane]. galactolipid galactosyltransferase (EC 2.4.1.184), encoded by SFR2 [At3g06510].
- [GL0501] MGDG(18:2(9Z,12Z)/16:2(7Z,10Z)), prokaryotic [chloroplastMembrane] + [GL0501] MGDG(18:3(9Z,12Z,15Z)/16:3(7Z,10Z,13Z)), prokaryotic [chloroplastMembrane] + 0.033898 prot_Q93Y07 [chloroplast] => [GL0501] DGDG(18:3(9Z,12Z,15Z)/16:3(7Z,10Z,13Z)), prokaryotic [chloroplastMembrane] + [GL0201] DG(18:2(9Z,12Z)/16:2(7Z,10Z)), prokaryotic [chloroplastMembrane]. galactolipid galactosyltransferase (EC 2.4.1.184), encoded by SFR2 [At3g06510].
- [GL0501] MGDG(18:2(9Z,12Z)_18:3(9Z,12Z,15Z)) [chloroplastMembrane] + [GL0501] MGDG(18:2(9Z,12Z)/16:2(7Z,10Z)), prokaryotic [chloroplastMembrane] + 0.033898 prot_Q93Y07 [chloroplast] => [GL0201] DG(18:2(9Z,12Z)_18:3(9Z,12Z,15Z)) [chloroplastMembrane] + [GL0501] DGDG(18:2(9Z,12Z)/16:2(7Z,10Z)), prokaryotic [chloroplastMembrane]. galactolipid galactosyltransferase (EC 2.4.1.184), encoded by SFR2 [At3g06510].
- [GL0501] MGDG(18:3(9Z,12Z,15Z)/18:3(9Z,12Z,15Z)) [chloroplastMembrane] + [GL0501] MGDG(18:2(9Z,12Z)/16:2(7Z,10Z)), prokaryotic [chloroplastMembrane] + 0.033898 prot_Q93Y07 [chloroplast] => [GL0201] DG(18:3(9Z,12Z,15Z)/18:3(9Z,12Z,15Z)) [chloroplastMembrane] + [GL0501] DGDG(18:2(9Z,12Z)/16:2(7Z,10Z)), prokaryotic [chloroplastMembrane]. galactolipid galactosyltransferase (EC 2.4.1.184), encoded by SFR2 [At3g06510].
- [GL0501] MGDG(18:2(9Z,12Z)_18:3(9Z,12Z,15Z)) [chloroplastMembrane] + [GL0501] MGDG(18:2(9Z,12Z)/16:3(7Z,10Z,13Z)), prokaryotic [chloroplastMembrane] + 0.033898 prot_Q93Y07 [chloroplast] => [GL0501] DGDG(18:2(9Z,12Z)_18:3(9Z,12Z,15Z)) [chloroplastMembrane] + [GL0201] DG(18:2(9Z,12Z)/16:3(7Z,10Z,13Z)), prokaryotic [chloroplastMembrane]. galactolipid galactosyltransferase (EC 2.4.1.184), encoded by SFR2 [At3g06510].
- [FA0706] 18:1(9Z)-acp [Oleoyl-(acyl-carrier-protein)] [chloroplast] + [GL0201] DG(18:2(9Z,12Z)/16:3(7Z,10Z,13Z)), prokaryotic [chloroplastMembrane] + 0.548569 prot_Q9ZVN2 [chloroplast] => holo-[acyl-carrier-protein] [chloroplast] + [GL0301] TG(16:3(7Z,10Z,13Z)_18:1(9Z)_18:2(9Z,12Z)) [plastoglobuli]. phytyl ester synthase (EC 2.3.1.-), encoded by PES1 [At1g54570].
- [FA0706] 18:1(9Z)-acp [Oleoyl-(acyl-carrier-protein)] [chloroplast] + [GL0201] DG(18:2(9Z,12Z)/16:3(7Z,10Z,13Z)), prokaryotic [chloroplastMembrane] + 0.55141 prot_Q9LW26 [chloroplast] => holo-[acyl-carrier-protein] [chloroplast] + [GL0301] TG(16:3(7Z,10Z,13Z)_18:1(9Z)_18:2(9Z,12Z)) [plastoglobuli]. phytyl ester synthase (EC 2.3.1.-), encoded by PES2 [At3g26840].
- [FA0705] CoA 18:2(9Z,12Z) [Linoleoyl-CoA] [chloroplastMembrane] + [GL0201] DG(18:2(9Z,12Z)/16:3(7Z,10Z,13Z)), prokaryotic [chloroplastMembrane] + 0.548569 prot_Q9ZVN2 [chloroplast] => Coenzyme A [chloroplast] + [GL0301] TG(16:3(7Z,10Z,13Z)_18:2(9Z,12Z)_18:2(9Z,12Z)) [plastoglobuli]. phytyl ester synthase (EC 2.3.1.-), encoded by PES1 [At1g54570].
- [FA0705] CoA 18:2(9Z,12Z) [Linoleoyl-CoA] [chloroplastMembrane] + [GL0201] DG(18:2(9Z,12Z)/16:3(7Z,10Z,13Z)), prokaryotic [chloroplastMembrane] + 0.55141 prot_Q9LW26 [chloroplast] => Coenzyme A [chloroplast] + [GL0301] TG(16:3(7Z,10Z,13Z)_18:2(9Z,12Z)_18:2(9Z,12Z)) [plastoglobuli]. phytyl ester synthase (EC 2.3.1.-), encoded by PES2 [At3g26840].
- [FA0706] 16:0-acp [Hexadecanoyl-[acyl-carrier-protein]] [chloroplast] + [GL0201] DG(18:2(9Z,12Z)/16:3(7Z,10Z,13Z)), prokaryotic [chloroplastMembrane] + 0.548569 prot_Q9ZVN2 [chloroplast] => holo-[acyl-carrier-protein] [chloroplast] + [GL0301] TG(18:2(9Z,12Z)/16:3(7Z,10Z,13Z)/16:0) [plastoglobuli]. phytyl ester synthase (EC 2.3.1.-), encoded by PES1 [At1g54570].
- [FA0706] 16:0-acp [Hexadecanoyl-[acyl-carrier-protein]] [chloroplast] + [GL0201] DG(18:2(9Z,12Z)/16:3(7Z,10Z,13Z)), prokaryotic [chloroplastMembrane] + 0.55141 prot_Q9LW26 [chloroplast] => holo-[acyl-carrier-protein] [chloroplast] + [GL0301] TG(18:2(9Z,12Z)/16:3(7Z,10Z,13Z)/16:0) [plastoglobuli]. phytyl ester synthase (EC 2.3.1.-), encoded by PES2 [At3g26840].
- [FA0705] CoA 18:3(9Z,12Z,15Z) [Linolenoyl-CoA] [chloroplastMembrane] + [GL0201] DG(18:2(9Z,12Z)/16:3(7Z,10Z,13Z)), prokaryotic [chloroplastMembrane] + 0.548569 prot_Q9ZVN2 [chloroplast] => Coenzyme A [chloroplast] + [GL0301] TG(16:3(7Z,10Z,13Z)_18:2(9Z,12Z)_18:3(9Z,12Z,15Z)) [plastoglobuli]. phytyl ester synthase (EC 2.3.1.-), encoded by PES1 [At1g54570].
- [FA0705] CoA 18:3(9Z,12Z,15Z) [Linolenoyl-CoA] [chloroplastMembrane] + [GL0201] DG(18:2(9Z,12Z)/16:3(7Z,10Z,13Z)), prokaryotic [chloroplastMembrane] + 0.55141 prot_Q9LW26 [chloroplast] => Coenzyme A [chloroplast] + [GL0301] TG(16:3(7Z,10Z,13Z)_18:2(9Z,12Z)_18:3(9Z,12Z,15Z)) [plastoglobuli]. phytyl ester synthase (EC 2.3.1.-), encoded by PES2 [At3g26840].
- [FA0705] CoA 16:1(7Z) [cis-hexadec-7-enoyl-CoA] [chloroplastMembrane] + [GL0201] DG(18:2(9Z,12Z)/16:3(7Z,10Z,13Z)), prokaryotic [chloroplastMembrane] + 0.548569 prot_Q9ZVN2 [chloroplast] => Coenzyme A [chloroplast] + [GL0301] TG(16:1(7Z)_16:3(7Z,10Z,13Z)_18:2(9Z,12Z)) [plastoglobuli]. phytyl ester synthase (EC 2.3.1.-), encoded by PES1 [At1g54570].
- [FA0705] CoA 16:1(7Z) [cis-hexadec-7-enoyl-CoA] [chloroplastMembrane] + [GL0201] DG(18:2(9Z,12Z)/16:3(7Z,10Z,13Z)), prokaryotic [chloroplastMembrane] + 0.55141 prot_Q9LW26 [chloroplast] => Coenzyme A [chloroplast] + [GL0301] TG(16:1(7Z)_16:3(7Z,10Z,13Z)_18:2(9Z,12Z)) [plastoglobuli]. phytyl ester synthase (EC 2.3.1.-), encoded by PES2 [At3g26840].
- [FA0705] CoA 16:2(7Z,10Z) [(7Z,10Z)-Hexadecadienoyl-CoA] [chloroplastMembrane] + [GL0201] DG(18:2(9Z,12Z)/16:3(7Z,10Z,13Z)), prokaryotic [chloroplastMembrane] + 0.548569 prot_Q9ZVN2 [chloroplast] => Coenzyme A [chloroplast] + [GL0301] TG(16:2(7Z,10Z)_16:3(7Z,10Z,13Z)_18:2(9Z,12Z)) [plastoglobuli]. phytyl ester synthase (EC 2.3.1.-), encoded by PES1 [At1g54570].
- [FA0705] CoA 16:2(7Z,10Z) [(7Z,10Z)-Hexadecadienoyl-CoA] [chloroplastMembrane] + [GL0201] DG(18:2(9Z,12Z)/16:3(7Z,10Z,13Z)), prokaryotic [chloroplastMembrane] + 0.55141 prot_Q9LW26 [chloroplast] => Coenzyme A [chloroplast] + [GL0301] TG(16:2(7Z,10Z)_16:3(7Z,10Z,13Z)_18:2(9Z,12Z)) [plastoglobuli]. phytyl ester synthase (EC 2.3.1.-), encoded by PES2 [At3g26840].
- [FA0705] CoA 16:3(7Z,10Z,13Z) [(7Z,10Z,13Z)-Hexadecatrienoyl-CoA] [chloroplastMembrane] + [GL0201] DG(18:2(9Z,12Z)/16:3(7Z,10Z,13Z)), prokaryotic [chloroplastMembrane] + 0.548569 prot_Q9ZVN2 [chloroplast] => Coenzyme A [chloroplast] + [GL0301] TG(18:2(9Z,12Z)/16:3(7Z,10Z,13Z)/16:3(7Z,10Z,13Z)) [plastoglobuli]. phytyl ester synthase (EC 2.3.1.-), encoded by PES1 [At1g54570].
- [FA0705] CoA 16:3(7Z,10Z,13Z) [(7Z,10Z,13Z)-Hexadecatrienoyl-CoA] [chloroplastMembrane] + [GL0201] DG(18:2(9Z,12Z)/16:3(7Z,10Z,13Z)), prokaryotic [chloroplastMembrane] + 0.55141 prot_Q9LW26 [chloroplast] => Coenzyme A [chloroplast] + [GL0301] TG(18:2(9Z,12Z)/16:3(7Z,10Z,13Z)/16:3(7Z,10Z,13Z)) [plastoglobuli]. phytyl ester synthase (EC 2.3.1.-), encoded by PES2 [At3g26840].